S93_minglc_871_04-11-2021 (andreas-wagner-uzh/community-assembly-2022): Galactose metabolism
Organism: an organism or community that the file does not name
4 reactions.
The model file names no subsystems; reactions are grouped by the subsystem or pathway that their identifiers have in BiGG, VMH, KEGG or MetaCyc, so a group may be only a fragment of its pathway.

- NADH + H+ + gal <=> NAD + galt in the cytosol. D-Galactose:NAD+ 1-oxidoreductase, no gene assigned.
- NADPH + H+ + gal <=> NADP + galt in the cytosol. D-Galactose:NADP+ 1-oxidoreductase, no gene assigned.
- CTP + tag6p-D <=> cdp + D-Tagatose 1,6-biphosphate in the cytosol. CTP:D-Tagatose 6-phosphate 1-phosphotransferase, no gene assigned.
- NADP + gal => NADPH + H+ + D-Galactono-1,4-lactone in the cytosol. D-Galactose:NADP+ 1-oxidoreductase, no gene assigned.